Imatm1 (ssbio/Alveolar-Macrophage): Aminoacyl-tRNA biosynthesis
Organism: Homo sapiens
17 reactions and 17 genes.

1. L-Alanine:tRNA(Ala) ligase (AMP-forming) (MAR05131), EC 6.1.1.7
   alanine + ATP + tRNA(ala) => AMP + L-alanyl-tRNA(ala) + PPi  (cytosol)
   Genes: AARS1

2. L-Arginine:tRNA(Arg) ligase (AMP-forming) (MAR05132), EC 6.1.1.19
   arginine + ATP + tRNA(arg) => AMP + L-arginyl-tRNA(arg) + PPi  (cytosol)
   Genes: RARS1

3. L-Asparagine:tRNA(Asn) ligase (AMP-forming) (MAR05133), EC 6.1.1.22
   asparagine + ATP + tRNA(asn) => AMP + L-asparaginyl-tRNA(asn) + PPi  (cytosol)
   Genes: NARS1

4. L-Aspartate:tRNA(Asp) ligase (AMP-forming) (MAR05134), EC 6.1.1.12
   aspartate + ATP + tRNA(asp) => AMP + L-aspartyl-tRNA(asp) + PPi  (cytosol)
   Genes: DARS1

5. L-Glutamine:tRNA(Gln) ligase (AMP-forming) (MAR05136), EC 6.1.1.18
   ATP + glutamine + tRNA(gln) => AMP + L-glutaminyl-tRNA(gln) + PPi  (cytosol)
   Genes: QARS1

6. L-glutamate:tRNA(Glu) ligase (AMP-forming) (MAR05137), EC 6.1.1.17
   ATP + glutamate + tRNA(glu) => AMP + L-glutamyl-tRNA(glu) + PPi  (cytosol)
   Genes: EPRS1

7. glycine:tRNA(Gly) ligase (AMP-forming) (MAR05138), EC 6.1.1.14
   ATP + glycine + tRNA(gly) => AMP + glycyl-tRNA(gly) + PPi  (cytosol)
   Genes: GARS1

8. L-Isoleucine:tRNA(Ile) ligase (AMP-forming) (MAR05140), EC 6.1.1.5
   ATP + isoleucine + tRNA(ile) => AMP + L-isoleucyl-tRNA(ile) + PPi  (cytosol)
   Genes: IARS1

9. L-Leucine:tRNA(Leu) ligase (AMP-forming) (MAR05141), EC 6.1.1.4
   ATP + leucine + tRNA(leu) => AMP + L-leucyl-tRNA(leu) + PPi  (cytosol)
   Genes: LARS1

10. L-lysine:tRNALys ligase (AMP-forming) (MAR05142), EC 6.1.1.6
   ATP + lysine + tRNA(lys) => AMP + L-lysyl-tRNA(lys) + PPi  (cytosol)
   Genes: KARS1

11. L-Methionine:tRNAMet ligase (AMP-forming) (MAR05143), EC 6.1.1.10
   ATP + methionine + tRNA(met) => AMP + L-methionyl-tRNA(met) + PPi  (cytosol)
   Genes: MARS1

12. L-Phenylalanine:tRNA(Ala) ligase (AMP-forming) (MAR05145), EC 6.1.1.20
   ATP + phenylalanine + tRNA(phe) => AMP + L-phenylalanyl-tRNA(phe) + PPi  (cytosol)
   Genes: FARSB and FARSA

13. L-proline:tRNA(Pro) ligase (AMP-forming) (MAR05146), EC 6.1.1.15
   ATP + proline + tRNA(pro) => AMP + L-prolyl-tRNA(pro) + PPi  (cytosol)
   Genes: EPRS1

14. L-Serine:tRNA(Ser) ligase (AMP-forming) (MAR05147), EC 6.1.1.11
   ATP + serine + tRNA(ser) => AMP + L-seryl-tRNA(ser) + PPi  (cytosol)
   Genes: SARS1

15. L-Threonine:tRNA(Thr) ligase (AMP-forming) (MAR05148), EC 6.1.1.3
   ATP + threonine + tRNA(thr) => AMP + L-threonyl-tRNA(thr) + PPi  (cytosol)
   Genes: TARS1

16. L-Tryptophan -tRNA(Trp) ligase (AMP-forming) (MAR05149), EC 6.1.1.2
   ATP + tRNA(trp) + tryptophan => AMP + L-tryptophanyl-tRNA(trp) + PPi  (cytosol)
   Genes: WARS1

17. L-Valine:tRNAVal ligase (AMP-forming) (MAR05150), EC 6.1.1.9
   ATP + tRNA(val) + valine => AMP + L-valyl-tRNA(val) + PPi  (cytosol)
   Genes: VARS1

Genes: AARS1, RARS1, NARS1, DARS1, QARS1, EPRS1, GARS1, IARS1, LARS1, KARS1, MARS1, FARSB, FARSA, SARS1, TARS1, WARS1, VARS1